Methane metabolism in Salmonella enterica subsp. enterica serovar Heidelberg str. B182
Subsystem of Path2Models BMID000000142085, a genome-scale metabolic model of Salmonella enterica subsp. enterica serovar Heidelberg str. B182. It holds 33 reactions and 76 genes.
The model assigns no subsystems; reactions are grouped by the KEGG pathway of their KEGG reaction, so a group may be only a fragment of its pathway. Arrows are two-way because the pipeline did not curate directions.

1. D-fructose-1,6-bisphosphate D-glyceraldehyde-3-phosphate-lyase (glycerone-phosphate-forming) (MNXR2184_i), EC 4.1.2.13
   D-fructofuranose 1,6-bisphosphate(4-) ⇌ D-glyceraldehyde 3-phosphate + glycerone phosphate  (intracellular)
   Genes: SU5_02734 or SU5_03569 or MetaCyc_GH9O_692_MONOMER or MetaCyc_GH9O_880_MONOMER or MetaCyc_GH9O_3619_MONOMER or MetaCyc_GH9O_3816_MONOMER or MetaCyc_GH9O_4688_MONOMER or MetaCyc_GH9O_4971_MONOMER or MetaCyc_GH9O_5042_MONOMER

2. ATP:glycerone phosphotransferase (MNXR1537_i), EC 2.7.1.29
   H(+) + ADP + glycerone phosphate ⇌ ATP + glycerone  (intracellular)

3. ATP:D-fructose-6-phosphate 1-phosphotransferase (MNXR39694_i), EC 2.7.1.11
   H(+) + D-fructofuranose 1,6-bisphosphate(4-) + ADP ⇌ ATP + beta-D-fructofuranose 6-phosphate(2-)  (intracellular)
   Genes: SU5_0160 or SU5_01945 or SU5_0182 or SU5_0484 or MetaCyc_GH9O_2011_MONOMER or MetaCyc_GH9O_5024_MONOMER

4. D-Fructose-1,6-bisphosphate 1-phosphohydrolase (MNXR39683_i), EC 3.1.3.11
   H2O + D-fructofuranose 1,6-bisphosphate(4-) ⇌ beta-D-fructofuranose 6-phosphate(2-) + phosphate  (intracellular)
   Genes: SU5_0182 or SU5_0484 or SU5_0160 or SU5_01945 or MetaCyc_GH9O_5050_MONOMER or MetaCyc_GH9O_5545_MONOMER

5. D-arabino-hex-3-ulose-6-phosphate isomerase (MNXR36673_i), EC 5.3.1.27
   beta-D-fructofuranose 6-phosphate(2-) ⇌ D-arabino-hex-3-ulose 6-phosphate(2-)  (intracellular)
   Genes: SU5_03244 or SU5_03524

6. D-arabino-hex-3-ulose-6-phosphate formaldehyde-lyase (D-ribulose-5-phosphate-forming) (MNXR5933_i), EC 4.1.2.-, 4.1.2.43
   D-ribulose 5-phosphate(2-) + formaldehyde ⇌ D-arabino-hex-3-ulose 6-phosphate(2-)  (intracellular)
   Genes: SU5_03243

7. 3-Phosphoserine:2-oxoglutarate aminotransferase (MNXR32268_i), EC 2.6.1.52
   2-oxoglutarate + O-phospho-L-serine ⇌ 3-phospho-hydroxypyruvate + L-glutamate  (intracellular)
   Genes: SU5_01606 or MetaCyc_GH9O_2536_MONOMER

8. 3-Phospho-D-glycerate:NAD+ 2-oxidoreductase (MNXR4184_i), EC 1.1.1.95
   H(+) + NADH(2-) + 3-phospho-hydroxypyruvate ⇌ 3-phospho-D-glycerate + NAD(+)  (intracellular)
   Genes: SU5_03563 or MetaCyc_GH9O_3806_MONOMER

9. 2-Phospho-D-glycerate 2,3-phosphomutase (MNXR4195_i), EC 5.4.2.1, 5.4.2.4
   3-phospho-D-glycerate ⇌ 2-phospho-D-glycerate  (intracellular)
   Genes: SU5_01444 or SU5_04181 or SU5_0624 or MetaCyc_GH9O_2747_MONOMER or MetaCyc_GH9O_4590_MONOMER or MetaCyc_GH9O_5752_MONOMER

10. 2-phospho-D-glycerate hydro-lyase (phosphoenolpyruvate-forming) (MNXR1898_i), EC 4.2.1.11
   H2O + phosphoenolpyruvate ⇌ 2-phospho-D-glycerate  (intracellular)
   Genes: SU5_03433 or MetaCyc_GH9O_3656_MONOMER

11. ATP:(R)-glycerate 2-phosphotransferase (MNXR2757_i), EC 2.7.1.165, 2.7.1.31
   H(+) + 2-phospho-D-glycerate + ADP ⇌ D-glycerate + ATP  (intracellular)
   Genes: MetaCyc_GH9O_4043_MONOMER

12. D-Glycerate:NAD+ 2-oxidoreductase (MNXR2769_i), EC 1.1.1.26, 1.1.1.29, 1.1.1.79, 1.1.1.81
   H(+) + NADH(2-) + 3-hydroxypyruvate ⇌ D-glycerate + NAD(+)  (intracellular)
   Genes: SU5_01763

13. (S)-malate:NAD+ oxidoreductase (MNXR3464_i), EC 1.1.1.299, 1.1.1.37, 1.1.1.38
   H(+) + NADH(2-) + oxaloacetate ⇌ NAD(+) + (S)-malate  (intracellular)
   Genes: SU5_03843

14. (S)-Malate:CoA ligase (ADP-forming) (MNXR9750_i), EC 6.2.1.9
   CoA + ATP + (S)-malate ⇌ (S)-malyl-CoA + ADP + phosphate  (intracellular)
   Genes: MetaCyc_GH9O_2790_MONOMER

15. (3S)-3-carboxy-3-hydroxypropanoyl-CoA glyoxylate-lyase (acetyl-CoA-forming) (MNXR7109_i), EC 4.1.3.24
   acetyl-CoA(4-) + glyoxylate ⇌ (S)-malyl-CoA  (intracellular)

16. Formate:NAD+ oxidoreductase (MNXR2200_i), EC 1.2.1.2
   formate + NAD(+) ⇌ NADH(2-) + CO(2)  (intracellular)
   Genes: SU5_0132 or SU5_0133 or SU5_02181 or SU5_02182 or SU5_0359 or SU5_0360 or MetaCyc_GH9O_3533_MONOMER

17. phosphate:oxaloacetate carboxy-lyase (adding phosphate;phosphoenolpyruvate-forming) (MNXR4381_i), EC 4.1.1.31
   H(+) + oxaloacetate + phosphate ⇌ CO(2) + H2O + phosphoenolpyruvate  (intracellular)
   Genes: SU5_0211 or SU5_03976

18. pyruvate:ferredoxin 2-oxidoreductase (CoA-acetylating) (MNXR56605_i), EC 1.2.7.-, 1.2.7.1
   H(+) + CO(2) + reduced ferredoxin + acetyl-CoA(4-) ⇌ CoA + oxidized ferredoxin + pyruvate  (intracellular)
   Genes: SU5_01511 or SU5_01602 or SU5_03735 or SU5_0787 or SU5_0788 or SU5_0789 or SU5_02262

19. ATP:pyruvate,water phosphotransferase (MNXR4414_i), EC 2.7.9.2
   H2O + pyruvate + ATP ⇌ 2 H(+) + AMP + phosphoenolpyruvate + phosphate  (intracellular)
   Genes: SU5_01967 or SU5_01995 or SU5_02499 or MetaCyc_GH9O_1982_MONOMER

20. formate:NADP+ oxidoreductase (MNXR6148_i), EC 1.2.1.2, 1.2.1.43
   formate + NADP(+) ⇌ CO(2) + NADPH  (intracellular)
   Genes: SU5_0132 or SU5_0133 or SU5_02181 or SU5_02182 or SU5_0359 or SU5_0360

21. S-(hydroxymethyl)glutathione dehydrogenase (MNXR2062_i), EC 1.-.-.-, 1.1.1.284
   H(+) + NADH(2-) + S-formylglutathionate(1-) ⇌ S-(hydroxymethyl)glutathione(1-) + NAD(+)  (intracellular)
   Genes: SU5_02239

22. S-(hydroxymethyl)glutathione synthase (MNXR2064_i), EC 4.4.1.22
   formaldehyde + glutathione ⇌ S-(hydroxymethyl)glutathione(1-)  (intracellular)

23. methanol:NAD+ oxidoreductase (MNXR640_i), EC 1.1.1.244
   H(+) + NADH(2-) + formaldehyde ⇌ methanol + NAD(+)  (intracellular)
   Genes: SU5_01937 or SU5_0205

24. Methanol:oxygen oxidereductase (MNXR10335_i), EC 1.1.3.13
   hydrogen peroxide + formaldehyde ⇌ methanol + dioxygen  (intracellular)
   Genes: SU5_01937 or SU5_0205

25. methanol:ferricytochrome-c oxidoreductase (MNXR14745_i), EC 1.1.2.7
   2 H(+) + 2 ferrocytochrome c + formaldehyde ⇌ methanol + 2 ferricytochrome c  (intracellular)
   Genes: SU5_01937 or SU5_0205

26. O-phospho-L-serine phosphohydrolase (MNXR4486_i), EC 3.1.3.2, 3.1.3.26, 3.1.3.3, 3.1.3.8
   H2O + O-phospho-L-serine ⇌ L-serine + phosphate  (intracellular)
   Genes: SU5_0617 or MetaCyc_GH9O_5745_MONOMER

27. 5,10-Methylenetetrahydrofolate:glycine hydroxymethyltransferase (MNXR2619_i), EC 2.1.2.1
   (6R)-5,10-methylenetetrahydrofolate + H2O + glycine ⇌ L-serine + (6S)-5,6,7,8-tetrahydrofolate  (intracellular)
   Genes: SU5_03152 or SU5_03556 or MetaCyc_GH9O_373_MONOMER or MetaCyc_GH9O_2587_MONOMER

28. 5,10-methylenetetrahydromethanopterin:glycine hydroxymethyltransferase (MNXR18595_i), EC 2.1.2.-, 2.1.2.1
   H2O + glycine + 5,10-methylenetetrahydromethanopterin(3-) ⇌ L-serine + 5,6,7,8-tetrahydromethanopterin(3-)  (intracellular)
   Genes: SU5_03152

29. L-Serine:glyoxylate aminotransferase (MNXR5465_i), EC 2.6.1.45
   L-serine + glyoxylate ⇌ glycine + 3-hydroxypyruvate  (intracellular)
   Genes: SU5_03152

30. acetyl-CoA:phosphate acetyltransferase (MNXR4502_i), EC 2.3.1.8
   CoA + acetyl phosphate(2-) ⇌ acetyl-CoA(4-) + phosphate  (intracellular)
   Genes: SU5_02932 or SU5_03067 or MetaCyc_GH9O_484_MONOMER or MetaCyc_GH9O_634_MONOMER

31. Acetate:CoA ligase (AMP-forming) (MNXR453_i), EC 6.2.1.1
   diphosphate(3-) + AMP + acetyl-CoA(4-) ⇌ CoA + acetate + ATP  (intracellular)
   Genes: SU5_0348 or MetaCyc_GH9O_5259_MONOMER

32. ATP:acetate phosphotransferase (MNXR390_i), EC 2.7.2.1, 2.7.2.15
   acetyl phosphate(2-) + ADP ⇌ acetate + ATP  (intracellular)
   Genes: SU5_02651 or SU5_02931 or MetaCyc_GH9O_635_MONOMER or MetaCyc_GH9O_4035_MONOMER

33. S-Formylglutathione hydrolase (MNXR4826_i), EC 3.1.2.12
   H2O + S-formylglutathionate(1-) ⇌ H(+) + formate + glutathione  (intracellular)
   Genes: SU5_02786

Genes: SU5_02734, SU5_03569, MetaCyc_GH9O_692_MONOMER, MetaCyc_GH9O_880_MONOMER, MetaCyc_GH9O_3619_MONOMER, MetaCyc_GH9O_3816_MONOMER, MetaCyc_GH9O_4688_MONOMER, MetaCyc_GH9O_4971_MONOMER, MetaCyc_GH9O_5042_MONOMER, SU5_03433, MetaCyc_GH9O_3656_MONOMER, SU5_01444, SU5_04181, SU5_0624, MetaCyc_GH9O_2747_MONOMER, MetaCyc_GH9O_4590_MONOMER, MetaCyc_GH9O_5752_MONOMER, SU5_0160, SU5_01945, SU5_0182, SU5_0484, MetaCyc_GH9O_2011_MONOMER, MetaCyc_GH9O_5024_MONOMER, MetaCyc_GH9O_5050_MONOMER, MetaCyc_GH9O_5545_MONOMER, SU5_0348, MetaCyc_GH9O_5259_MONOMER, SU5_03843, SU5_03243, SU5_03244, SU5_03524, SU5_03563, MetaCyc_GH9O_3806_MONOMER, SU5_01606, MetaCyc_GH9O_2536_MONOMER, SU5_0617, MetaCyc_GH9O_5745_MONOMER, SU5_03152, SU5_03556, MetaCyc_GH9O_373_MONOMER, MetaCyc_GH9O_2587_MONOMER, SU5_01763, SU5_02932, SU5_03067, MetaCyc_GH9O_484_MONOMER, MetaCyc_GH9O_634_MONOMER, SU5_02651, SU5_02931, MetaCyc_GH9O_635_MONOMER, MetaCyc_GH9O_4035_MONOMER, SU5_0211, SU5_03976, SU5_01967, SU5_01995, SU5_02499, MetaCyc_GH9O_1982_MONOMER, SU5_0132, SU5_0133, SU5_02181, SU5_02182, SU5_0359, SU5_0360, MetaCyc_GH9O_3533_MONOMER, SU5_02786, SU5_02239, SU5_01937, SU5_0205, SU5_01511, SU5_01602, SU5_03735, SU5_0787, SU5_0788, SU5_0789, SU5_02262, MetaCyc_GH9O_2790_MONOMER, MetaCyc_GH9O_4043_MONOMER